# 2-Oxocarboxylic acid metabolism - Mesoplasma entomophilum
KEGG pathway ment01210
Organism: Mesoplasma entomophilum (Prokaryotes > Bacteria > Mycoplasmatota > Mesoplasma)
The steps and any description are KEGG's general ones. This genome's genes are matched to them by orthology.
Only part of this genome's gene assignments is listed here.
Class: Pathway map

## Reactions
2-Oxoglutarate => Succinyl-CoA. 2-Oxoglutarate + CoA + NAD+ <=> Succinyl-CoA + CO2 + NADH + H+ (R08549, EC 1.2.1.105). Catalysed by dihydrolipoyl dehydrogenase: lpdA (CS528_00210).
2-Oxoadipate => Glutaryl-CoA. 2-Oxoadipate + CoA + NAD+ <=> Glutaryl-CoA + CO2 + NADH + H+ (R01933, EC 1.2.1.-). Catalysed by dihydrolipoyl dehydrogenase: lpdA.
Pyruvate => Acetyl-CoA. Pyruvate + CoA + NAD+ <=> Acetyl-CoA + CO2 + NADH + H+ (R00209, EC 1.2.1.104). Catalysed by pyruvate dehydrogenase E1 component subunit alpha: pdhA (CS528_00195); dihydrolipoyl dehydrogenase: lpdA.
3-Methyl-2-oxobutanoic acid => 2-Methylpropanoyl-CoA. 3-Methyl-2-oxobutanoic acid + CoA + NAD+ <=> 2-Methylpropanoyl-CoA + CO2 + NADH + H+ (R01210, EC 1.2.1.25). Catalysed by dihydrolipoyl dehydrogenase: lpdA.
(S)-3-Methyl-2-oxopentanoic acid => (S)-2-Methylbutanoyl-CoA. (S)-3-Methyl-2-oxopentanoic acid + CoA + NAD+ <=> (S)-2-Methylbutanoyl-CoA + CO2 + NADH + H+ (R03171, EC 1.2.1.25). Catalysed by dihydrolipoyl dehydrogenase: lpdA.
4-Methyl-2-oxopentanoate => 3-Methylbutanoyl-CoA. 4-Methyl-2-oxopentanoate + CoA + NAD+ <=> 3-Methylbutanoyl-CoA + CO2 + NADH + H+ (R01651, EC 1.2.1.25). Catalysed by dihydrolipoyl dehydrogenase: lpdA.
